Bacteroides ovatus SD CC 2a (cgj-tang/MAMBO_MCMC_run): Glycolysis / Gluconeogenesis
Organism: Bacteroides xylanisolvens SD CC 2a
19 reactions and 39 genes.
The model file names no subsystems; reactions are grouped by the subsystem or pathway that their identifiers have in BiGG, VMH, KEGG or MetaCyc, so a group may be only a fragment of its pathway.

reaction | equation | compartment | EC | gene rule | PMID
6-phospho-beta-glucosidase | H2O + Salicin 6-phosphate → 2-(Hydroxymethyl)phenol + D-Glucose 6-phosphate | cytosol | 3.2.1.86 | - | -
glucose-6-phosphate isomerase | D-Glucose 6-phosphate ⇌ D-Fructose 6-phosphate | cytosol | 5.3.1.9 | 702444.3.peg.1037 | -
beta-D-Glucose 6-phosphate ketol-isomerase | beta-D-glucose 6-phosphate ⇌ D-Fructose 6-phosphate | cytosol | 5.3.1.9 | 0000000.0.peg.1037 | -
phosphofructokinase | ATP + D-Fructose 6-phosphate → ADP + D-Fructose 1,6-bisphosphate + H+ | cytosol | 2.7.1.11 | 702444.3.peg.3156 or 702444.3.peg.3406 or 702444.3.peg.932 | -
fructose-bisphosphate aldolase | D-Fructose 1,6-bisphosphate ⇌ Dihydroxyacetone phosphate + Glyceraldehyde 3-phosphate | cytosol | 4.1.2.13 | 702444.3.peg.164 or 702444.3.peg.1828 or 702444.3.peg.936 | -
triose-phosphate isomerase | Dihydroxyacetone phosphate ⇌ Glyceraldehyde 3-phosphate | cytosol | 5.3.1.1 | 702444.3.peg.3108 or 702444.3.peg.3109 | -
glyceraldehyde-3-phosphate dehydrogenase | Glyceraldehyde 3-phosphate + NAD+ + phosphate ⇌ 3-Phospho-D-glyceroyl phosphate + H+ + NADH | cytosol | 1.2.1.12 | 702444.3.peg.3821 | -
phosphoglycerate kinase | 3-Phospho-D-glycerate + ATP ⇌ 3-Phospho-D-glyceroyl phosphate + ADP | cytosol | 2.7.2.3 | 702444.3.peg.1846 | -
fructose-bisphosphatase | D-Fructose 1,6-bisphosphate + H2O → D-Fructose 6-phosphate + phosphate | cytosol | 3.1.3.11 | 702444.3.peg.4003 | -
Pyrophosphate--fructose 6-phosphate 1-phosphotransferase, beta subunit (EC 2.7.1.90) | D-Fructose 6-phosphate + Diphosphate → D-Fructose 1,6-bisphosphate + H+ + phosphate | cytosol | - | 702444.3.peg.2580 | -
enolase | D-Glycerate 2-phosphate ⇌ H2O + Phosphoenolpyruvate | cytosol | 4.2.1.11 | 702444.3.peg.4080 | -
pyruvate kinase | ADP + H+ + Phosphoenolpyruvate → ATP + pyruvate | cytosol | 3.4.2.1 | 0000000.0.peg.4662 | -
aldose 1-epimerase (glucose), reversible | beta D-glucose ⇌ D-glucose | cytosol | 5.1.3.3 | (0000000.0.peg.1735 and 0000000.0.peg.306) or 0000000.0.peg.1741 | -
hexokinase (D-glucose:ATP) | ATP + D-glucose → ADP + D-Glucose 6-phosphate + H+ | cytosol | 1.1.1.35 | 702444.3.peg.1072 or 702444.3.peg.2613 or 702444.3.peg.4142 or 702444.3.peg.434 or 702444.3.peg.4345 | -
glycine-cleavage complex | Dihydrolipolprotein + NAD+ → H+ + Lipoylprotein + NADH | cytosol | 1.8.1.4 | (0000000.0.peg.334 and 0000000.0.peg.3522 and 0000000.0.peg.4168) or 0000000.0.peg.4168 | -
ATPD-glucose 6-phosphotransferase | ATP + beta D-glucose → ADP + beta-D-glucose 6-phosphate + H+ | cytosol | 2.7.1.1 | 0000000.0.peg.1072 or 0000000.0.peg.2613 or (0000000.0.peg.4142 and 0000000.0.peg.434 and 0000000.0.peg.4345) | -
phosphoglucomutase | beta D-Glucose 1-phosphate ⇌ beta-D-glucose 6-phosphate | cytosol | 5.4.2.2 | 0000000.0.peg.1040 | -
pyruvate dehydrogenase (dihydrolipoamide dehydrogenase) | dihydrolipoamide + NAD+ → H+ + lipoamide + NADH | cytosol | 1.8.1.4 | (0000000.0.peg.1909 and 0000000.0.peg.2578) or (0000000.0.peg.334 and 0000000.0.peg.945) | -
phosphoglycerate mutase | D-Glycerate 2-phosphate ⇌ 3-Phospho-D-glycerate | cytosol | 5.4.2.1 | 702444.3.peg.165 or 702444.3.peg.3042 or 702444.3.peg.935 | -

Genes: 702444.3.peg.4080, 702444.3.peg.164, 702444.3.peg.1828, 702444.3.peg.936, 702444.3.peg.4003, 0000000.0.peg.1037, 0000000.0.peg.1735, 0000000.0.peg.306, 0000000.0.peg.1741, 702444.3.peg.3821, 0000000.0.peg.334, 0000000.0.peg.3522, 0000000.0.peg.4168, 702444.3.peg.1072, 702444.3.peg.2613, 702444.3.peg.4142, 702444.3.peg.434, 702444.3.peg.4345, 0000000.0.peg.1072, 0000000.0.peg.2613, 0000000.0.peg.4142, 0000000.0.peg.434, 0000000.0.peg.4345, 0000000.0.peg.1909, 0000000.0.peg.2578, 0000000.0.peg.945, 702444.3.peg.3156, 702444.3.peg.3406, 702444.3.peg.932, 702444.3.peg.2580, 702444.3.peg.1037, 702444.3.peg.1846, 702444.3.peg.165, 702444.3.peg.3042, 702444.3.peg.935, 0000000.0.peg.1040, 0000000.0.peg.4662, 702444.3.peg.3108, 702444.3.peg.3109